Pathway: Metabolic pathways - Yersinia canariae (part 2 of 7)
KEGG pathway yca01100
Organism: Yersinia canariae (Prokaryotes > Bacteria > Enterobacteria > Yersinia)
Derived from the reference map by orthology, which does not show that the pathway is active here.
Only part of this genome's gene assignments is listed here.

Glycolysis (Embden-Meyerhof pathway), glucose => pyruvate (module M00001, complete in this genome)
(10) Phosphoenolpyruvate <=> Pyruvate. ATP + Pyruvate <=> ADP + Phosphoenolpyruvate (R00200, EC 2.7.1.40). Catalysed by pyruvate kinase: pykF (F0T03_10220), pyk (F0T03_11735).

Lysine biosynthesis, succinyl-DAP pathway, aspartate => lysine (module M00016, complete in this genome)
(1) L-Aspartate <=> 4-Phospho-L-aspartate. ATP + L-Aspartate <=> ADP + 4-Phospho-L-aspartate (R00480, EC 2.7.2.4). Catalysed by aspartate kinase: lysC (F0T03_19930); bifunctional aspartokinase / homoserine dehydrogenase 1: thrA (F0T03_03590).
(2) 4-Phospho-L-aspartate <=> L-Aspartate 4-semialdehyde. L-Aspartate 4-semialdehyde + Orthophosphate + NADP+ <=> 4-Phospho-L-aspartate + NADPH + H+ (R02291, EC 1.2.1.11). Catalysed by aspartate-semialdehyde dehydrogenase: asd (F0T03_20900).
(3) L-Aspartate 4-semialdehyde <=> (2S,4S)-4-Hydroxy-2,3,4,5-tetrahydrodipicolinate. L-Aspartate 4-semialdehyde + Pyruvate <=> (2S,4S)-4-Hydroxy-2,3,4,5-tetrahydrodipicolinate + H2O (R10147, EC 4.3.3.7). Catalysed by 4-hydroxy-tetrahydrodipicolinate synthase: dapA (F0T03_06125).
(4) (2S,4S)-4-Hydroxy-2,3,4,5-tetrahydrodipicolinate <=> 2,3,4,5-Tetrahydrodipicolinate. 2,3,4,5-Tetrahydrodipicolinate + NAD+ + H2O <=> (2S,4S)-4-Hydroxy-2,3,4,5-tetrahydrodipicolinate + NADH + H+ (R04198, EC 1.17.1.8). Catalysed by 4-hydroxy-tetrahydrodipicolinate reductase: dapB (F0T03_03700). Alternatively: 2,3,4,5-Tetrahydrodipicolinate + NADP+ + H2O <=> (2S,4S)-4-Hydroxy-2,3,4,5-tetrahydrodipicolinate + NADPH + H+ (R04199, EC 1.17.1.8). Catalysed by 4-hydroxy-tetrahydrodipicolinate reductase: dapB.
(5) 2,3,4,5-Tetrahydrodipicolinate <=> N-Succinyl-2-L-amino-6-oxoheptanedioate. Succinyl-CoA + 2,3,4,5-Tetrahydrodipicolinate + H2O <=> CoA + N-Succinyl-2-L-amino-6-oxoheptanedioate (R04365, EC 2.3.1.117). Catalysed by 2,3,4,5-tetrahydropyridine-2,6-dicarboxylate N-succinyltransferase: dapD (F0T03_17060).
(6) N-Succinyl-2-L-amino-6-oxoheptanedioate <=> N-Succinyl-LL-2,6-diaminoheptanedioate. N-Succinyl-LL-2,6-diaminoheptanedioate + 2-Oxoglutarate <=> N-Succinyl-2-L-amino-6-oxoheptanedioate + L-Glutamate (R04475, EC 2.6.1.17). Catalysed by acetylornithine/N-succinyldiaminopimelate aminotransferase: F0T03_20595.
(7) N-Succinyl-LL-2,6-diaminoheptanedioate <=> LL-2,6-Diaminoheptanedioate. N-Succinyl-LL-2,6-diaminoheptanedioate + H2O <=> Succinate + LL-2,6-Diaminoheptanedioate (R02734, EC 3.5.1.18). Catalysed by succinyl-diaminopimelate desuccinylase: dapE (F0T03_06170).
(8) LL-2,6-Diaminoheptanedioate <=> meso-2,6-Diaminoheptanedioate (R02735, EC 5.1.1.7). Catalysed by diaminopimelate epimerase: dapF (F0T03_00990).
(9) meso-2,6-Diaminoheptanedioate <=> L-Lysine. meso-2,6-Diaminoheptanedioate <=> L-Lysine + CO2 (R00451, EC 4.1.1.20). Catalysed by diaminopimelate decarboxylase: lysA (F0T03_17270).

Methionine biosynthesis, aspartate => homoserine => methionine (module M00017, complete in this genome)
(1) L-Aspartate <=> 4-Phospho-L-aspartate. Reaction R00480 (lysC, thrA), as in step 1 of module M00016.
(2) 4-Phospho-L-aspartate <=> L-Aspartate 4-semialdehyde. Reaction R02291 (asd), as in step 2 of module M00016.
(3) L-Aspartate 4-semialdehyde <=> L-Homoserine. L-Homoserine + NAD+ <=> L-Aspartate 4-semialdehyde + NADH + H+ (R01773, EC 1.1.1.3). Catalysed by bifunctional aspartokinase / homoserine dehydrogenase 1: thrA. Alternatively: L-Homoserine + NADP+ <=> L-Aspartate 4-semialdehyde + NADPH + H+ (R01775, EC 1.1.1.3). Catalysed by bifunctional aspartokinase / homoserine dehydrogenase 1: thrA.
(4) L-Homoserine <=> O-Succinyl-L-homoserine. Succinyl-CoA + L-Homoserine <=> CoA + O-Succinyl-L-homoserine (R01777, EC 2.3.1.46). Catalysed by homoserine O-succinyltransferase/O-acetyltransferase: metA (F0T03_19995).
(5) O-Succinyl-L-homoserine <=> L-Cystathionine. O-Succinyl-L-homoserine + L-Cysteine <=> L-Cystathionine + Succinate (R03260, EC 2.5.1.48). Catalysed by cystathionine gamma-synthase: metB (F0T03_00570).
(6) From the product of step 3: L-Homoserine <=> O-Phospho-L-homoserine. ATP + L-Homoserine <=> ADP + O-Phospho-L-homoserine (R01771, EC 2.7.1.39). Catalysed by homoserine kinase: thrB (F0T03_03595).
(7) O-Phospho-L-homoserine <=> L-Cystathionine. Reaction R13363.
(8) L-Cystathionine <=> L-Homocysteine. L-Cystathionine + H2O <=> L-Homocysteine + Ammonia + Pyruvate (R01286, EC 4.4.1.13). Catalysed by cysteine-S-conjugate beta-lyase: metC (F0T03_18655); cysteine-S-conjugate beta-lyase: F0T03_10955.
(9) L-Homocysteine <=> L-Methionine. 5-Methyltetrahydrofolate + L-Homocysteine <=> Tetrahydrofolate + L-Methionine (R00946, EC 2.1.1.13). Catalysed by 5-methyltetrahydrofolate--homocysteine methyltransferase: metH (F0T03_19940). Alternatively: 5-Methyltetrahydropteroyltri-L-glutamate + L-Homocysteine <=> Tetrahydropteroyltri-L-glutamate + L-Methionine (R04405, EC 2.1.1.14). Catalysed by 5-methyltetrahydropteroyltriglutamate--homocysteine methyltransferase: metE (F0T03_01270).

Heme biosynthesis, plants and bacteria, glutamate => heme (module M00121, complete in this genome)
(1) L-Glutamate <=> L-Glutamyl-tRNA(Glu). tRNA(Glu) + L-Glutamate + ATP <=> L-Glutamyl-tRNA(Glu) + Diphosphate + AMP (R05578, EC 6.1.1.17). Catalysed by glutamyl-tRNA synthetase: gltX (F0T03_06800).
(2) L-Glutamyl-tRNA(Glu) <=> (S)-4-Amino-5-oxopentanoate. L-Glutamyl-tRNA(Glu) + NADPH + H+ <=> (S)-4-Amino-5-oxopentanoate + tRNA(Glu) + NADP+ (R04109, EC 1.2.1.70). Catalysed by glutamyl-tRNA reductase: hemA (F0T03_11940).
(3) (S)-4-Amino-5-oxopentanoate <=> 5-Aminolevulinate. 5-Aminolevulinate <=> (S)-4-Amino-5-oxopentanoate (R02272, EC 5.4.3.8). Catalysed by glutamate-1-semialdehyde 2,1-aminomutase: hemL (F0T03_04245).
(4) 5-Aminolevulinate <=> Porphobilinogen. 2 5-Aminolevulinate <=> Porphobilinogen + 2 H2O (R00036, EC 4.2.1.24). Catalysed by porphobilinogen synthase: hemB (F0T03_01340).
(5) Porphobilinogen <=> Hydroxymethylbilane. 4 Porphobilinogen + H2O <=> Hydroxymethylbilane + 4 Ammonia (R00084, EC 2.5.1.61). Catalysed by hydroxymethylbilane synthase: hemC (F0T03_00970).
(6) Hydroxymethylbilane <=> Uroporphyrinogen III. Hydroxymethylbilane <=> Uroporphyrinogen III + H2O (R03165, EC 4.2.1.75). Catalysed by uroporphyrinogen-III synthase: hemD (F0T03_00965).
(7) Uroporphyrinogen III <=> Coproporphyrinogen III. Uroporphyrinogen III <=> Coproporphyrinogen III + 4 CO2 (R03197, EC 4.1.1.37). Catalysed by uroporphyrinogen decarboxylase: hemE (F0T03_20075).
(8) Coproporphyrinogen III <=> Protoporphyrinogen IX. Coproporphyrinogen III + Oxygen <=> Protoporphyrinogen IX + 2 CO2 + 2 H2O (R03220, EC 1.3.3.3). Catalysed by coproporphyrinogen III oxidase: hemF (F0T03_06240). Alternatively: Coproporphyrinogen III + 2 S-Adenosyl-L-methionine <=> Protoporphyrinogen IX + 2 CO2 + 2 L-Methionine + 2 5'-Deoxyadenosine (R06895, EC 1.3.98.3). Catalysed by oxygen-independent coproporphyrinogen III oxidase: hemN (F0T03_00155).
(9) Protoporphyrinogen IX <=> Protoporphyrin. Protoporphyrinogen IX + 3 Quinone <=> Protoporphyrin + 3 Hydroquinone (R09489, EC 1.3.5.3). Catalysed by menaquinone-dependent protoporphyrinogen oxidase: hemG (F0T03_01385).
(10) Protoporphyrin <=> Heme. Reaction R00310.

Valine/isoleucine biosynthesis, pyruvate => valine / 2-oxobutanoate => isoleucine (module M00019, complete in this genome)
(1) Pyruvate <=> (S)-2-Acetolactate. (S)-2-Acetolactate + CO2 <=> 2 Pyruvate (R00226, EC 2.2.1.6). Catalysed by acetolactate synthase I/II/III large subunit: F0T03_00770, ilvI (F0T03_03885), ilvB (F0T03_10755), alsS (F0T03_20895); acetolactate synthase I/III small subunit: ilvN (F0T03_03890), ilvN (F0T03_10750); acetolactate synthase II small subunit: ilvM (F0T03_00775).
(2) (S)-2-Acetolactate <=> 3-Hydroxy-3-methyl-2-oxobutanoic acid (R05071, EC 1.1.1.86). Catalysed by ketol-acid reductoisomerase: ilvC (F0T03_00800).
(3) 3-Hydroxy-3-methyl-2-oxobutanoic acid => (R)-2,3-Dihydroxy-3-methylbutanoate. (R)-2,3-Dihydroxy-3-methylbutanoate + NADP+ <=> 3-Hydroxy-3-methyl-2-oxobutanoic acid + NADPH + H+ (R04440, EC 1.1.1.86). Catalysed by ketol-acid reductoisomerase: ilvC.
Alternative to steps 2-3: (S)-2-Acetolactate => (R)-2,3-Dihydroxy-3-methylbutanoate. (R)-2,3-Dihydroxy-3-methylbutanoate + NADP+ <=> (S)-2-Acetolactate + NADPH + H+ (R04439, EC 1.1.1.86). Catalysed by ketol-acid reductoisomerase: ilvC.
(4) (R)-2,3-Dihydroxy-3-methylbutanoate <=> 3-Methyl-2-oxobutanoic acid. (R)-2,3-Dihydroxy-3-methylbutanoate <=> 3-Methyl-2-oxobutanoic acid + H2O (R04441, EC 4.2.1.9). Catalysed by dihydroxy-acid dehydratase: ilvD (F0T03_00785).
(5) 3-Methyl-2-oxobutanoic acid <=> L-Valine. Reaction R01214.
(6) New starting compound: 2-Oxobutanoate <=> (S)-2-Aceto-2-hydroxybutanoate. Pyruvate + 2-Oxobutanoate <=> (S)-2-Aceto-2-hydroxybutanoate + CO2 (R08648, EC 2.2.1.6). Catalysed by acetolactate synthase I/II/III large subunit: F0T03_00770, ilvI, ilvB, alsS; acetolactate synthase I/III small subunit: ilvN; acetolactate synthase II small subunit: ilvM.
(7) (S)-2-Aceto-2-hydroxybutanoate <=> (R)-3-Hydroxy-3-methyl-2-oxopentanoate (R05069, EC 1.1.1.86). Catalysed by ketol-acid reductoisomerase: ilvC.
(8) (R)-3-Hydroxy-3-methyl-2-oxopentanoate => (R)-2,3-Dihydroxy-3-methylpentanoate. (R)-2,3-Dihydroxy-3-methylpentanoate + NADP+ <=> (R)-3-Hydroxy-3-methyl-2-oxopentanoate + NADPH + H+ (R05068, EC 1.1.1.86). Catalysed by ketol-acid reductoisomerase: ilvC.
(9) (R)-2,3-Dihydroxy-3-methylpentanoate <=> (S)-3-Methyl-2-oxopentanoic acid. (R)-2,3-Dihydroxy-3-methylpentanoate <=> (S)-3-Methyl-2-oxopentanoic acid + H2O (R05070, EC 4.2.1.9). Catalysed by dihydroxy-acid dehydratase: ilvD.
(10) (S)-3-Methyl-2-oxopentanoic acid <=> L-Isoleucine. Reaction R02199.

Riboflavin biosynthesis, plants and bacteria, GTP => riboflavin/FMN/FAD (module M00125, complete in this genome)
(1) GTP <=> 2,5-Diamino-6-(5-phospho-D-ribosylamino)pyrimidin-4(3H)-one. GTP + 4 H2O <=> Formate + 2,5-Diamino-6-(5-phospho-D-ribosylamino)pyrimidin-4(3H)-one + 2 Orthophosphate (R00425, EC 3.5.4.25). Catalysed by GTP cyclohydrolase II: ribA (F0T03_11175).
(2) 2,5-Diamino-6-(5-phospho-D-ribosylamino)pyrimidin-4(3H)-one <=> 5-Amino-6-(5'-phosphoribosylamino)uracil. 2,5-Diamino-6-(5-phospho-D-ribosylamino)pyrimidin-4(3H)-one + H2O <=> 5-Amino-6-(5'-phosphoribosylamino)uracil + Ammonia (R03459, EC 3.5.4.26). Catalysed by diaminohydroxyphosphoribosylaminopyrimidine deaminase / 5-amino-6-(5-phosphoribosylamino)uracil reductase: ribD (F0T03_16405).
(3) 5-Amino-6-(5'-phosphoribosylamino)uracil <=> 5-Amino-6-(5'-phospho-D-ribitylamino)uracil. 5-Amino-6-(5'-phospho-D-ribitylamino)uracil + NADP+ <=> 5-Amino-6-(5'-phosphoribosylamino)uracil + NADPH + H+ (R03458, EC 1.1.1.193). Catalysed by diaminohydroxyphosphoribosylaminopyrimidine deaminase / 5-amino-6-(5-phosphoribosylamino)uracil reductase: ribD.
(4) 5-Amino-6-(5'-phospho-D-ribitylamino)uracil <=> 5-Amino-6-(1-D-ribitylamino)uracil. 5-Amino-6-(5'-phospho-D-ribitylamino)uracil + H2O <=> 5-Amino-6-(1-D-ribitylamino)uracil + Orthophosphate (R07280, EC 3.1.3.104). Catalysed by FMN hydrolase / 5-amino-6-(5-phospho-D-ribitylamino)uracil phosphatase: F0T03_12595; FMN hydrolase / 5-amino-6-(5-phospho-D-ribitylamino)uracil phosphatase: yigB (F0T03_01005).
(5) New starting compound: D-Ribulose 5-phosphate <=> L-3,4-Dihydroxybutan-2-one 4-phosphate. D-Ribulose 5-phosphate <=> L-3,4-Dihydroxybutan-2-one 4-phosphate + Formate (R07281, EC 4.1.99.12). Catalysed by 3,4-dihydroxy 2-butanone 4-phosphate synthase: ribB (F0T03_18770).
(6) 5-Amino-6-(1-D-ribitylamino)uracil + L-3,4-Dihydroxybutan-2-one 4-phosphate <=> 6,7-Dimethyl-8-(D-ribityl)lumazine. 5-Amino-6-(1-D-ribitylamino)uracil + L-3,4-Dihydroxybutan-2-one 4-phosphate <=> 6,7-Dimethyl-8-(D-ribityl)lumazine + 2 H2O + Orthophosphate (R04457, EC 2.5.1.78). Catalysed by 6,7-dimethyl-8-ribityllumazine synthase: ribE (F0T03_16400).
(7) 6,7-Dimethyl-8-(D-ribityl)lumazine <=> Riboflavin. Reaction R00066.
(8) Riboflavin <=> FMN. ATP + Riboflavin <=> ADP + FMN (R00549, EC 2.7.1.26). Catalysed by riboflavin kinase / FMN adenylyltransferase: ribF (F0T03_03675).
(9) FMN <=> FAD. ATP + FMN <=> Diphosphate + FAD (R00161, EC 2.7.7.2). Catalysed by riboflavin kinase / FMN adenylyltransferase: ribF.

Histidine biosynthesis, PRPP => histidine (module M00026, complete in this genome)
(1) 5-Phospho-alpha-D-ribose 1-diphosphate <=> 1-(5-Phospho-D-ribosyl)-ATP. 1-(5-Phospho-D-ribosyl)-ATP + Diphosphate <=> ATP + 5-Phospho-alpha-D-ribose 1-diphosphate (R01071, EC 2.4.2.17). Catalysed by ATP phosphoribosyltransferase: hisG (F0T03_14165).
(2) 1-(5-Phospho-D-ribosyl)-ATP <=> Phosphoribosyl-AMP. Reaction R04035.
(3) Phosphoribosyl-AMP <=> 5-(5-Phospho-D-ribosylaminoformimino)-1-(5-phosphoribosyl)-imidazole-4-carboxamide. Reaction R04037.
(4) 5-(5-Phospho-D-ribosylaminoformimino)-1-(5-phosphoribosyl)-imidazole-4-carboxamide <=> N-(5'-Phospho-D-1'-ribulosylformimino)-5-amino-1-(5''-phospho-D-ribosyl)-4-imidazolecarboxamide (R04640, EC 5.3.1.16). Catalysed by phosphoribosylformimino-5-aminoimidazole carboxamide ribotide isomerase: hisA (F0T03_14190).
(5) N-(5'-Phospho-D-1'-ribulosylformimino)-5-amino-1-(5''-phospho-D-ribosyl)-4-imidazolecarboxamide <=> D-erythro-1-(Imidazol-4-yl)glycerol 3-phosphate. N-(5'-Phospho-D-1'-ribulosylformimino)-5-amino-1-(5''-phospho-D-ribosyl)-4-imidazolecarboxamide + L-Glutamine <=> D-erythro-1-(Imidazol-4-yl)glycerol 3-phosphate + 1-(5'-Phosphoribosyl)-5-amino-4-imidazolecarboxamide + L-Glutamate (R04558, EC 4.3.2.10). Catalysed by imidazole glycerol-phosphate synthase subunit HisF: hisF (F0T03_14195); imidazole glycerol-phosphate synthase subunit HisH: hisH (F0T03_14185).
(6) D-erythro-1-(Imidazol-4-yl)glycerol 3-phosphate <=> 3-(Imidazol-4-yl)-2-oxopropyl phosphate. D-erythro-1-(Imidazol-4-yl)glycerol 3-phosphate <=> 3-(Imidazol-4-yl)-2-oxopropyl phosphate + H2O (R03457, EC 4.2.1.19). Catalysed by imidazoleglycerol-phosphate dehydratase / histidinol-phosphatase: hisB (F0T03_14180).
(7) 3-(Imidazol-4-yl)-2-oxopropyl phosphate <=> L-Histidinol phosphate. L-Histidinol phosphate + 2-Oxoglutarate <=> 3-(Imidazol-4-yl)-2-oxopropyl phosphate + L-Glutamate (R03243, EC 2.6.1.9). Catalysed by histidinol-phosphate aminotransferase: hisC (F0T03_14175).
(8) L-Histidinol phosphate <=> L-Histidinol. L-Histidinol phosphate + H2O <=> L-Histidinol + Orthophosphate (R03013, EC 3.1.3.15). Catalysed by imidazoleglycerol-phosphate dehydratase / histidinol-phosphatase: hisB; histidinol-phosphatase (PHP family): F0T03_18970.
(9) L-Histidinol <=> L-Histidinal. L-Histidinol + NAD+ <=> L-Histidinal + NADH + H+ (R03012, EC 1.1.1.23). Catalysed by histidinol dehydrogenase: hisD (F0T03_14170).
(10) L-Histidinal <=> L-Histidine. L-Histidinal + H2O + NAD+ <=> L-Histidine + NADH + H+ (R01163, EC 1.1.1.23). Catalysed by histidinol dehydrogenase: hisD.

Thiamine biosynthesis, prokaryotes, AIR (+ DXP/tyrosine) => TMP/TPP (module M00127, complete in this genome)
(1) Sulfur-carrier protein <=> Adenylyl-[sulfur-carrier protein]. Sulfur-carrier protein + ATP <=> Adenylyl-[sulfur-carrier protein] + Diphosphate (R07459, EC 2.7.7.73). Catalysed by sulfur carrier protein ThiS adenylyltransferase: F0T03_20100.
(2) Adenylyl-[sulfur-carrier protein] <=> Thiocarboxy-[sulfur-carrier protein]. [Enzyme]-S-sulfanylcysteine + Adenylyl-[sulfur-carrier protein] + Reduced acceptor <=> AMP + Thiocarboxy-[sulfur-carrier protein] + [Enzyme]-cysteine + Acceptor (R07461, EC 2.8.1.4). Catalysed by tRNA uracil 4-sulfurtransferase: thiI (F0T03_16365).
(3) New starting compound: L-Tyrosine <=> Iminoglycine. L-Tyrosine + S-Adenosyl-L-methionine + Reduced acceptor <=> Iminoglycine + 4-Cresol + 5'-Deoxyadenosine + L-Methionine + Acceptor (R10246, EC 4.1.99.19). Catalysed by 2-iminoacetate synthase: thiH (F0T03_20115).
(4) 1-Deoxy-D-xylulose 5-phosphate + Iminoglycine + Thiocarboxy-[sulfur-carrier protein] <=> 2-[(2R,5Z)-2-Carboxy-4-methylthiazol-5(2H)-ylidene]ethyl phosphate. 1-Deoxy-D-xylulose 5-phosphate + Iminoglycine + Thiocarboxy-[sulfur-carrier protein] <=> 2-[(2R,5Z)-2-Carboxy-4-methylthiazol-5(2H)-ylidene]ethyl phosphate + Sulfur-carrier protein + 2 H2O (R10247, EC 2.8.1.10). Catalysed by thiazole synthase: F0T03_20110.
(5) 2-[(2R,5Z)-2-Carboxy-4-methylthiazol-5(2H)-ylidene]ethyl phosphate <=> 2-(2-Carboxy-4-methylthiazol-5-yl)ethyl phosphate. Reaction R09977.
(6) New starting compound: Aminoimidazole ribotide <=> 4-Amino-2-methyl-5-(phosphooxymethyl)pyrimidine. Aminoimidazole ribotide + S-Adenosyl-L-methionine <=> 4-Amino-2-methyl-5-(phosphooxymethyl)pyrimidine + 5'-Deoxyadenosine + L-Methionine + Formate + CO (R03472, EC 4.1.99.17). Catalysed by phosphomethylpyrimidine synthase: thiC (F0T03_20090).
(7) 4-Amino-2-methyl-5-(phosphooxymethyl)pyrimidine <=> 4-Amino-5-hydroxymethyl-2-methylpyrimidine diphosphate. ATP + 4-Amino-2-methyl-5-(phosphooxymethyl)pyrimidine <=> ADP + 4-Amino-5-hydroxymethyl-2-methylpyrimidine diphosphate (R04509, EC 2.7.4.7). Catalysed by hydroxymethylpyrimidine/phosphomethylpyrimidine kinase: thiD (F0T03_05905).
(8) 4-Amino-5-hydroxymethyl-2-methylpyrimidine diphosphate + 2-(2-Carboxy-4-methylthiazol-5-yl)ethyl phosphate <=> Thiamin monophosphate. 4-Amino-5-hydroxymethyl-2-methylpyrimidine diphosphate + 2-(2-Carboxy-4-methylthiazol-5-yl)ethyl phosphate <=> Thiamin monophosphate + Diphosphate + CO2 (R10712, EC 2.5.1.3). Catalysed by thiamine-phosphate pyrophosphorylase: thiE (F0T03_20095).
(9) Thiamin monophosphate <=> Thiamin diphosphate. ATP + Thiamin monophosphate <=> ADP + Thiamin diphosphate (R00617, EC 2.7.4.16). Catalysed by thiamine-monophosphate kinase: thiL (F0T03_16390).

Deoxyribonucleotide biosynthesis, ADP/GDP/CDP/UDP => dATP/dGTP/dCTP/dUTP (module M00053, complete in this genome)
(1) ADP <=> dADP. dADP + Thioredoxin disulfide + H2O <=> Thioredoxin + ADP (R02017, EC 1.17.4.1). Catalysed by ribonucleoside-diphosphate reductase alpha chain: nrdE (F0T03_05150), nrdA (F0T03_07845); ribonucleoside-diphosphate reductase beta chain: nrdF (F0T03_05145), nrdB (F0T03_07840).
(2) dADP <=> dATP. ATP + dADP <=> ADP + dATP (R01137, EC 2.7.4.6). Catalysed by nucleoside-diphosphate kinase: F0T03_05805.
(3) New starting compound: GDP <=> dGDP. dGDP + Thioredoxin disulfide + H2O <=> GDP + Thioredoxin (R02019, EC 1.17.4.1). Catalysed by ribonucleoside-diphosphate reductase alpha chain: nrdE, nrdA; ribonucleoside-diphosphate reductase beta chain: nrdF, nrdB.
(4) dGDP <=> dGTP. ATP + dGDP <=> ADP + dGTP (R01857, EC 2.7.4.6). Catalysed by nucleoside-diphosphate kinase: F0T03_05805.
(5) New starting compound: CDP <=> dCDP. dCDP + Thioredoxin disulfide + H2O <=> Thioredoxin + CDP (R02024, EC 1.17.4.1). Catalysed by ribonucleoside-diphosphate reductase alpha chain: nrdE, nrdA; ribonucleoside-diphosphate reductase beta chain: nrdF, nrdB.
(6) dCDP <=> dCTP. ATP + dCDP <=> ADP + dCTP (R02326, EC 2.7.4.6). Catalysed by nucleoside-diphosphate kinase: F0T03_05805.
(7) New starting compound: UDP <=> dUDP. dUDP + Thioredoxin disulfide + H2O <=> Thioredoxin + UDP (R02018, EC 1.17.4.1). Catalysed by ribonucleoside-diphosphate reductase alpha chain: nrdE, nrdA; ribonucleoside-diphosphate reductase beta chain: nrdF, nrdB.
(8) dUDP <=> dUTP. ATP + dUDP <=> ADP + dUTP (R02331, EC 2.7.4.6). Catalysed by nucleoside-diphosphate kinase: F0T03_05805.

Gluconeogenesis, oxaloacetate => fructose-6P (module M00003, complete in this genome)
(1) Oxaloacetate <=> Phosphoenolpyruvate. ATP + Oxaloacetate <=> ADP + Phosphoenolpyruvate + CO2 (R00341, EC 4.1.1.49). Catalysed by phosphoenolpyruvate carboxykinase (ATP): pckA (F0T03_20755).
(2) Phosphoenolpyruvate <=> 2-Phospho-D-glycerate. Reaction R00658 (F0T03_04315), as in step 9 of module M00001.
(3) 2-Phospho-D-glycerate <=> 3-Phospho-D-glycerate. Reaction R01518 (gpmA, gpmM, gpmB), as in step 8 of module M00001.
(4) 3-Phospho-D-glycerate <=> 3-Phospho-D-glyceroyl phosphate. Reaction R01512 (F0T03_17645), as in step 7 of module M00001.
(5) 3-Phospho-D-glyceroyl phosphate <=> D-Glyceraldehyde 3-phosphate. Reaction R01061 (gapA), as in step 6 of module M00001.
(6) D-Glyceraldehyde 3-phosphate <=> Glycerone phosphate. Reaction R01015 (tpiA), as in step 5 of module M00001.
(7) Glycerone phosphate + D-Glyceraldehyde 3-phosphate <=> D-Fructose 1,6-bisphosphate. Reaction R01068 (fbaA), as in step 4 of module M00001.
(8) D-Fructose 1,6-bisphosphate <=> D-Fructose 6-phosphate. D-Fructose 1,6-bisphosphate + H2O <=> D-Fructose 6-phosphate + Orthophosphate (R00762, EC 3.1.3.11). Catalysed by fructose-1,6-bisphosphatase II: glpX (F0T03_00495); fructose-1,6-bisphosphatase I: F0T03_02620.

Menaquinone biosynthesis, chorismate (+ polyprenyl-PP) => menaquinol (module M00116, complete in this genome)
(1) Chorismate <=> Isochorismate (R01717, EC 5.4.4.2). Catalysed by menaquinone-specific isochorismate synthase: menF (F0T03_07780).
(2) Isochorismate <=> 2-Succinyl-5-enolpyruvyl-6-hydroxy-3-cyclohexene-1-carboxylate. Isochorismate + 2-Oxoglutarate <=> 2-Succinyl-5-enolpyruvyl-6-hydroxy-3-cyclohexene-1-carboxylate + CO2 (R08165, EC 2.2.1.9). Catalysed by 2-succinyl-5-enolpyruvyl-6-hydroxy-3-cyclohexene-1-carboxylate synthase: menD (F0T03_07785).
(3) 2-Succinyl-5-enolpyruvyl-6-hydroxy-3-cyclohexene-1-carboxylate <=> (1R,6R)-6-Hydroxy-2-succinylcyclohexa-2,4-diene-1-carboxylate. 2-Succinyl-5-enolpyruvyl-6-hydroxy-3-cyclohexene-1-carboxylate <=> (1R,6R)-6-Hydroxy-2-succinylcyclohexa-2,4-diene-1-carboxylate + Pyruvate (R08166, EC 4.2.99.20). Catalysed by 2-succinyl-6-hydroxy-2,4-cyclohexadiene-1-carboxylate synthase: menH (F0T03_07790).
(4) (1R,6R)-6-Hydroxy-2-succinylcyclohexa-2,4-diene-1-carboxylate <=> 2-Succinylbenzoate. 2-Succinylbenzoate + H2O <=> (1R,6R)-6-Hydroxy-2-succinylcyclohexa-2,4-diene-1-carboxylate (R04031, EC 4.2.1.113). Catalysed by o-succinylbenzoate synthase: menC (F0T03_07800).
(5) 2-Succinylbenzoate <=> 2-Succinylbenzoyl-CoA. ATP + 2-Succinylbenzoate + CoA <=> AMP + Diphosphate + 2-Succinylbenzoyl-CoA (R04030, EC 6.2.1.26). Catalysed by o-succinylbenzoate---CoA ligase: menE (F0T03_07805).
(6) 2-Succinylbenzoyl-CoA <=> 1,4-Dihydroxy-2-naphthoyl-CoA. 2-Succinylbenzoyl-CoA <=> 1,4-Dihydroxy-2-naphthoyl-CoA + H2O (R07263, EC 4.1.3.36). Catalysed by naphthoate synthase: menB (F0T03_07795).
(7) 1,4-Dihydroxy-2-naphthoyl-CoA <=> 1,4-Dihydroxy-2-naphthoate. 1,4-Dihydroxy-2-naphthoyl-CoA + H2O <=> 1,4-Dihydroxy-2-naphthoate + CoA (R07262, EC 3.1.2.28). Catalysed by 1,4-dihydroxy-2-naphthoyl-CoA hydrolase: F0T03_10170.
(8) 1,4-Dihydroxy-2-naphthoate + all-trans-Polyprenyl diphosphate <=> Demethylmenaquinol. Reaction R10757.
(9) Demethylmenaquinol <=> Menaquinol. Demethylmenaquinol + S-Adenosyl-L-methionine <=> Menaquinol + S-Adenosyl-L-homocysteine (R09736, EC 2.1.1.163). Catalysed by demethylmenaquinone methyltransferase / 2-methoxy-6-polyprenyl-1,4-benzoquinol methylase: ubiE (F0T03_01305).

Ubiquinone biosynthesis, prokaryotes, chorismate (+ polyprenyl-PP) => ubiquinol (module M00117, complete in this genome)
(1) Chorismate <=> 4-Hydroxybenzoate. 4-Hydroxybenzoate + Pyruvate <=> Chorismate (R01302, EC 4.1.3.40). Catalysed by chorismate lyase: ubiC (F0T03_19875).
(2) 4-Hydroxybenzoate + all-trans-Polyprenyl diphosphate <=> 4-Hydroxy-3-polyprenylbenzoate. Reaction R05000.
(3) 4-Hydroxy-3-polyprenylbenzoate <=> 2-Polyprenylphenol. 2-Polyprenylphenol + CO2 <=> 4-Hydroxy-3-polyprenylbenzoate (R04985, EC 4.1.1.98). Catalysed by 4-hydroxy-3-polyprenylbenzoate decarboxylase: ubiD (F0T03_01350).
(4) 2-Polyprenylphenol <=> 2-Polyprenyl-6-hydroxyphenol. 2-Polyprenylphenol + NADPH + H+ + Oxygen <=> 2-Polyprenyl-6-hydroxyphenol + NADP+ + H2O (R08768, EC 1.14.13.240). Catalysed by 2-polyprenylphenol 6-hydroxylase: ubiI (F0T03_17570).
(5) 2-Polyprenyl-6-hydroxyphenol <=> 2-Polyprenyl-6-methoxyphenol. 2-Polyprenyl-6-hydroxyphenol + S-Adenosyl-L-methionine <=> 2-Polyprenyl-6-methoxyphenol + S-Adenosyl-L-homocysteine (R08769, EC 2.1.1.222). Catalysed by 2-polyprenyl-6-hydroxyphenyl methylase / 3-demethylubiquinone-9 3-methyltransferase: ubiG (F0T03_07850).
(6) 2-Polyprenyl-6-methoxyphenol <=> 2-Methoxy-6-all-trans-polyprenyl-1,4-benzoquinol. 2-Polyprenyl-6-methoxyphenol + Oxygen <=> 2-Methoxy-6-all-trans-polyprenyl-1,4-benzoquinol + H2O (R12658, EC 1.14.13.-). Catalysed by 2-octaprenyl-6-methoxyphenol hydroxylase: ubiH (F0T03_17575).
(7) 2-Methoxy-6-all-trans-polyprenyl-1,4-benzoquinol <=> 5-Methoxy-2-methyl-3-(all-trans-polyprenyl)benzene-1,4-diol. S-Adenosyl-L-methionine + 2-Methoxy-6-all-trans-polyprenyl-1,4-benzoquinol <=> S-Adenosyl-L-homocysteine + 5-Methoxy-2-methyl-3-(all-trans-polyprenyl)benzene-1,4-diol (R09737, EC 2.1.1.201). Catalysed by demethylmenaquinone methyltransferase / 2-methoxy-6-polyprenyl-1,4-benzoquinol methylase: ubiE.
(8) 5-Methoxy-2-methyl-3-(all-trans-polyprenyl)benzene-1,4-diol <=> 3-Demethylubiquinol. 5-Methoxy-2-methyl-3-(all-trans-polyprenyl)benzene-1,4-diol + Reduced acceptor + Oxygen <=> 3-Demethylubiquinol + Acceptor + H2O (R12067, EC 1.14.99.60). Catalysed by 3-demethoxyubiquinol 3-hydroxylase: ubiF (F0T03_15585).
(9) 3-Demethylubiquinol <=> Ubiquinol. S-Adenosyl-L-methionine + 3-Demethylubiquinol <=> S-Adenosyl-L-homocysteine + Ubiquinol (R12657, EC 2.1.1.64). Catalysed by 2-polyprenyl-6-hydroxyphenyl methylase / 3-demethylubiquinone-9 3-methyltransferase: ubiG.

Cobalamin biosynthesis, cobyrinate a,c-diamide => cobalamin (module M00122, complete in this genome)
(1) Cob(II)yrinate a,c diamide <=> Adenosyl cobyrinate a,c diamide. 2 ATP + 2 Cob(II)yrinate a,c diamide + [Reduced NADPH---hemoprotein reductase] <=> 2 Triphosphate + 2 Adenosyl cobyrinate a,c diamide + [Oxidized NADPH---hemoprotein reductase] (R12184, EC 2.5.1.17). Catalysed by cob(I)alamin adenosyltransferase: cobO (F0T03_11220), cobO (F0T03_21005).
(2) Adenosyl cobyrinate a,c diamide <=> Adenosyl cobyrinate hexaamide. Reaction R05225.
(3) Adenosyl cobyrinate hexaamide <=> Adenosyl cobinamide. ATP + Adenosyl cobyrinate hexaamide + (R)-1-Aminopropan-2-ol <=> ADP + Orthophosphate + Adenosyl cobinamide (R07302, EC 6.3.1.10). Catalysed by adenosylcobinamide-phosphate synthase: F0T03_13950.
(4) Adenosyl cobinamide <=> Adenosyl cobinamide phosphate. Adenosyl cobinamide + ATP <=> Adenosyl cobinamide phosphate + ADP (R05221, EC 2.7.1.156). Catalysed by adenosylcobinamide kinase / adenosylcobinamide-phosphate guanylyltransferase: cobU (F0T03_13870). Alternatively: Adenosyl cobinamide + GTP <=> Adenosyl cobinamide phosphate + GDP (R06558, EC 2.7.1.156). Catalysed by adenosylcobinamide kinase / adenosylcobinamide-phosphate guanylyltransferase: cobU.
Alternative to steps 3-4: Adenosyl cobyrinate hexaamide <=> Adenosyl cobinamide phosphate. Adenosyl cobyrinate hexaamide + D-1-Aminopropan-2-ol O-phosphate + ATP <=> Adenosyl cobinamide phosphate + ADP + Orthophosphate (R06529, EC 6.3.1.10). Catalysed by adenosylcobinamide-phosphate synthase: F0T03_13950.
(5) Adenosyl cobinamide phosphate <=> Adenosine-GDP-cobinamide. Adenosyl cobinamide phosphate + GTP <=> Adenosine-GDP-cobinamide + Diphosphate (R05222, EC 2.7.7.62). Catalysed by adenosylcobinamide kinase / adenosylcobinamide-phosphate guanylyltransferase: cobU.
(6) New starting compound: Dimethylbenzimidazole <=> N1-(5-Phospho-alpha-D-ribosyl)-5,6-dimethylbenzimidazole. Nicotinate D-ribonucleotide + Dimethylbenzimidazole <=> Nicotinate + N1-(5-Phospho-alpha-D-ribosyl)-5,6-dimethylbenzimidazole + H+ (R04148, EC 2.4.2.21). Catalysed by nicotinate-nucleotide--dimethylbenzimidazole phosphoribosyltransferase: cobT (F0T03_13855).
(7) N1-(5-Phospho-alpha-D-ribosyl)-5,6-dimethylbenzimidazole <=> alpha-Ribazole. Reaction R04594.
(8) Adenosine-GDP-cobinamide + alpha-Ribazole <=> Cobamide coenzyme. Cobamide coenzyme + GMP <=> Adenosine-GDP-cobinamide + alpha-Ribazole (R05223, EC 2.7.8.26). Catalysed by adenosylcobinamide-GDP ribazoletransferase: cobS (F0T03_13865).

Siroheme biosynthesis, glutamyl-tRNA => siroheme (module M00846, complete in this genome)
(1) L-Glutamyl-tRNA(Glu) <=> (S)-4-Amino-5-oxopentanoate. Reaction R04109 (hemA), as in step 2 of module M00121.
(2) (S)-4-Amino-5-oxopentanoate <=> 5-Aminolevulinate. Reaction R02272 (hemL), as in step 3 of module M00121.
(3) 5-Aminolevulinate <=> Porphobilinogen. Reaction R00036 (hemB), as in step 4 of module M00121.
(4) Porphobilinogen <=> Hydroxymethylbilane. Reaction R00084 (hemC), as in step 5 of module M00121.
(5) Hydroxymethylbilane <=> Uroporphyrinogen III. Reaction R03165 (hemD), as in step 6 of module M00121.
(6) Uroporphyrinogen III <=> Precorrin 2. 2 S-Adenosyl-L-methionine + Uroporphyrinogen III <=> 2 S-Adenosyl-L-homocysteine + Precorrin 2 (R03194, EC 2.1.1.107). Catalysed by uroporphyrin-III C-methyltransferase / precorrin-2 dehydrogenase / sirohydrochlorin ferrochelatase: cobA (F0T03_04360), cobA (F0T03_20660); uroporphyrin-III C-methyltransferase: cobA (F0T03_14070), cobA (F0T03_21020); uroporphyrin-III C-methyltransferase: hemX (F0T03_00960).
(7) Precorrin 2 <=> Sirohydrochlorin. Precorrin 2 + NAD+ <=> Sirohydrochlorin + NADH + H+ (R03947, EC 1.3.1.76). Catalysed by uroporphyrin-III C-methyltransferase / precorrin-2 dehydrogenase / sirohydrochlorin ferrochelatase: cobA.
(8) Sirohydrochlorin <=> Siroheme. Siroheme + 2 H+ <=> Fe2+ + Sirohydrochlorin (R02864, EC 4.99.1.4). Catalysed by uroporphyrin-III C-methyltransferase / precorrin-2 dehydrogenase / sirohydrochlorin ferrochelatase: cobA.

PreQ1 biosynthesis, GTP => 7-Aminomethyl-7-deazaguanine (module M00988, complete in this genome)
(1) GTP <=> Formamidopyrimidine nucleoside triphosphate. Reaction R00428 (folE), as in step 1 of module M00126.
(2) Formamidopyrimidine nucleoside triphosphate <=> 2,5-Diaminopyrimidine nucleoside triphosphate. Reaction R05046 (folE), as in step 2 of module M00126.
(3) 2,5-Diaminopyrimidine nucleoside triphosphate <=> 2,5-Diamino-6-(5'-triphosphoryl-3',4'-trihydroxy-2'-oxopentyl)-amino-4-oxopyrimidine. Reaction R05048 (folE), as in step 3 of module M00126.
(4) 2,5-Diamino-6-(5'-triphosphoryl-3',4'-trihydroxy-2'-oxopentyl)-amino-4-oxopyrimidine <=> 7,8-Dihydroneopterin 3'-triphosphate. Reaction R04639 (folE), as in step 4 of module M00126.
(5) 7,8-Dihydroneopterin 3'-triphosphate <=> 6-Carboxy-5,6,7,8-tetrahydropterin. 7,8-Dihydroneopterin 3'-triphosphate + H2O <=> 6-Carboxy-5,6,7,8-tetrahydropterin + Acetaldehyde + Triphosphate (R09959, EC 4.1.2.50). Catalysed by 6-pyruvoyltetrahydropterin/6-carboxytetrahydropterin synthase: queD (F0T03_04330).
(6) 6-Carboxy-5,6,7,8-tetrahydropterin <=> 7-Carboxy-7-carbaguanine. 6-Carboxy-5,6,7,8-tetrahydropterin <=> 7-Carboxy-7-carbaguanine + Ammonia (R10002, EC 4.3.99.3). Catalysed by 7-carboxy-7-deazaguanine synthase: queE (F0T03_04325).
(7) 7-Carboxy-7-carbaguanine <=> 7-Cyano-7-carbaguanine. 2 ATP + Ammonia + 7-Carboxy-7-carbaguanine <=> 2 AMP + 2 Diphosphate + 7-Cyano-7-carbaguanine (R09978, EC 6.3.4.20). Catalysed by 7-cyano-7-deazaguanine synthase: queC (F0T03_16250).
(8) 7-Cyano-7-carbaguanine <=> 7-Aminomethyl-7-carbaguanine. 7-Aminomethyl-7-carbaguanine + 2 NADP+ <=> 7-Cyano-7-carbaguanine + 2 NADPH + 2 H+ (R07605, EC 1.7.1.13). Catalysed by 7-cyano-7-deazaguanine reductase: queF (F0T03_17090).

Methionine salvage pathway (module M00034, complete in this genome)
(1) L-Methionine <=> S-Adenosyl-L-methionine. Orthophosphate + Diphosphate + S-Adenosyl-L-methionine <=> ATP + L-Methionine + H2O (R00177, EC 2.5.1.6). Catalysed by S-adenosylmethionine synthetase: metK (F0T03_17680).
(2) S-Adenosyl-L-methionine <=> S-Adenosylmethioninamine. S-Adenosyl-L-methionine + H+ <=> S-Adenosylmethioninamine + CO2 (R00178, EC 4.1.1.50). Catalysed by S-adenosylmethionine decarboxylase: speD (F0T03_04130).
(3) S-Adenosylmethioninamine <=> 5'-Methylthioadenosine. S-Adenosylmethioninamine + Putrescine <=> 5'-Methylthioadenosine + Spermidine (R01920, EC 2.5.1.16). Catalysed by spermidine synthase: speE (F0T03_04135).
(4) 5'-Methylthioadenosine <=> 5-Methylthio-D-ribose. 5'-Methylthioadenosine + H2O <=> Adenine + 5-Methylthio-D-ribose (R01401, EC 3.2.2.9). Catalysed by adenosylhomocysteine nucleosidase: mtnN (F0T03_04275).
(5) 5-Methylthio-D-ribose <=> S-Methyl-5-thio-D-ribose 1-phosphate. Reaction R04143.
Alternative to steps 4-5: 5'-Methylthioadenosine <=> S-Methyl-5-thio-D-ribose 1-phosphate. 5'-Methylthioadenosine + Orthophosphate <=> Adenine + S-Methyl-5-thio-D-ribose 1-phosphate (R01402, EC 2.4.2.28). Catalysed by purine-nucleoside/S-methyl-5'-thioadenosine phosphorylase / adenosine deaminase: pgeF (F0T03_05045).
(6) S-Methyl-5-thio-D-ribose 1-phosphate <=> S-Methyl-5-thio-D-ribulose 1-phosphate (R04420, EC 5.3.1.23). Catalysed by methylthioribose-1-phosphate isomerase: mtnA (F0T03_16745).
(7) S-Methyl-5-thio-D-ribulose 1-phosphate <=> 2,3-Diketo-5-methylthiopentyl-1-phosphate. Reaction R07392.
